AGORA2 Clostridium paraputrificum AGR2156: Fatty acid oxidation
Organism: Clostridium paraputrificum AGR2156
3 reactions and 4 genes.

1. acetyl-CoA C-acyltransferase (butanoyl-CoA) (r), EC 2.3.1.16
   Acetyl-CoA + Butanoyl-CoA ⇌ 3-Oxohexanoyl-CoA + CoA  (cytosol)
   Genes: g.208693.CDS.610
   MetaNetX MNXR343

2. Acetyl Coenzyme A Acp Transacylase, EC 2.3.1.38
   acyl carrier protein + Acetyl-CoA ⇌ Acetyl-ACP + CoA  (cytosol)
   Genes: g.208693.CDS.1859 and g.208693.CDS.1310
   MetaNetX MNXR35617

3. Malonyl Coenzyme A-Acp Transacylase, EC 2.3.1.85
   acyl carrier protein + Malonyl-CoA ⇌ CoA + Malonyl-[acyl-carrier protein]  (cytosol)
   Genes: g.208693.CDS.1565
   MetaNetX MNXR35619

Genes: g.208693.CDS.610, g.208693.CDS.1859, g.208693.CDS.1310, g.208693.CDS.1565